Xylene degradation in Clostridium tetani (strain Massachusetts / E88)
Subsystem of Path2Models BMID000000140941, a genome-scale metabolic model of Clostridium tetani (strain Massachusetts / E88). It holds 3 reactions and 4 genes.
The model assigns no subsystems; reactions are grouped by the KEGG pathway of their KEGG reaction, so a group may be only a fragment of its pathway. Arrows are two-way because the pipeline did not curate directions.

- H(+) + NADH(2-) + acetyl-CoA(4-) ⇌ CoA + acetaldehyde + NAD(+) in the intracellular. acetaldehyde:NAD+ oxidoreductase (CoA-acetylating) (EC 1.2.1.10), encoded by adhE [CTC01366] or CTC_RS07465 [CTC01441] or MetaCyc_GJAM_1329_MONOMER or MetaCyc_GJAM_1994_MONOMER. KEGG R00228.
- 2-Hydroxy-cis-hex-2,4-dienoate + H2O ⇌ 4-hydroxy-2-oxohexanoate in the intracellular. R05297 (EC 4.2.1.132, 4.2.1.80), no gene assigned. KEGG R05297, R05864.
- pyruvate + propanal ⇌ 4-hydroxy-2-oxohexanoate in the intracellular. R05298 (EC 4.1.3.-, 4.1.3.39), no gene assigned. KEGG R05298.

Genes: adhE, CTC_RS07465, MetaCyc_GJAM_1329_MONOMER, MetaCyc_GJAM_1994_MONOMER